One subsystem of KBase model GCF_000011245.1, a genome-scale metabolic model of Oceanobacillus iheyensis HTE831: 3 reactions and 4 genes.
The model file names no subsystems; reactions are grouped by the subsystem or pathway that their identifiers have in BiGG, VMH, KEGG or MetaCyc, so a group may be only a fragment of its pathway.

reaction | equation | compartment | EC | gene rule | PMID
Acetyl-CoA:maltose O-acetyltransferase | Acetyl-CoA + Maltose -> CoA + Acetyl-maltose | cytosol | 2.3.1.79 | OB_RS05655 | -
D-Mannitol-1-phosphate:NAD+ 5-oxidoreductase | NAD + D-mannitol-1-phosphate <-> NADH + H+ + D-fructose-6-phosphate | cytosol | 1.1.1.17 | OB_RS13315 | -
Arbutin 6-phosphate glucohydrolase | H2O + Arbutin-6P <-> D-glucose-6-phosphate + Quinol | cytosol | 3.2.1.86 | OB_RS11690 and OB_RS04345 | -

Genes: OB_RS05655, OB_RS13315, OB_RS11690, OB_RS04345

Subsystem: Alternate Carbon Metabolism